Retinol metabolism in Pan paniscus
Subsystem of Path2Models BMID000000142379, a genome-scale metabolic model of Pan paniscus. It holds 23 reactions and 47 genes.
The model assigns no subsystems; reactions are grouped by the KEGG pathway of their KEGG reaction, so a group may be only a fragment of its pathway. Arrows are two-way because the pipeline did not curate directions.

reaction | equation | compartment | EC | gene rule | PMID
MNXR941_i: beta-Carotene:oxygen 15,15'-oxidoreductase (bond-cleaving) | 2 retinal <-> dioxygen + all-trans-beta-carotene | intracellular | 1.13.11.63, 1.14.99.36 | BCO1 | -
MNXR7226_i: Retinal:oxygen oxidoreductase | H2O + dioxygen + retinal <-> H(+) + hydrogen peroxide + retinoate | intracellular | 1.2.3.1, 1.2.3.11 | AOX1 or ALDH1A2 or ALDH1A1 | -
MNXR4570_i: retinal:NAD+ oxidoreductase | H2O + retinal + NAD(+) <-> 2 H(+) + NADH(2-) + retinoate | intracellular | 1.2.1.36 | ALDH1A2 or ALDH1A1 or AOX1 | -
MNXR4592_i: retinol:NAD+ oxidoreductase | H(+) + NADH(2-) + retinal <-> all-trans-retinol + NAD(+) | intracellular | 1.1.1.1, 1.1.1.105 | ADH5 or ADH4 or ADH6 or LOC100970753 or ADH1B or LOC100971436 or ADH7 or RDH10 or RDH12 or RDH8 or LOC100993752 or DHRS4 or DHRS3 or DHRS9 or SDR16C5 or HSD17B6 or TRAK2 | -
MNXR9969_i: 11-cis-retinol:NAD+ oxidoreductase | H(+) + NADH(2-) + 11-cis-retinal <-> NAD(+) + 11-cis-retinol | intracellular | 1.1.1.1, 1.1.1.105, 1.1.1.315 | RDH5 | -
MNXR11499_i: 11-cis-retinol: NADP+ oxidoreductase | H(+) + 11-cis-retinal + NADPH <-> NADP(+) + 11-cis-retinol | intracellular | 1.1.1.-, 1.1.1.300 | RDH5 | -
MNXR14240_i: all-trans-retinyl ester acylhydrolase, 11-cis-retinol forming | retinyl ester + H2O <-> fatty acid anion + 11-cis-retinol | intracellular | 3.1.1.64 | RPE65 | -
MNXR12654_i: Palmitoyl-CoA:retinol O-acyltransferase | 11-cis-retinol + palmitoyl-CoA <-> CoA + 11-cis-retinyl palmitate | intracellular | 2.3.1.76 | AWAT2 or DGAT1 | -
MNXR60761_i: phosphatidylcholine:retinol O-acyltransferase | 11-cis-retinyl palmitate + 2-acylglycerophosphocholine <-> Palmitoylphosphatidylcholine + 11-cis-retinol | intracellular | 2.3.1.135 | LRAT | -
MNXR4595_i: R08383 | H(+) + 9-cis-retinal + NADPH <-> 9-cis-retinol + NADP(+) | intracellular | 1.1.1.-, 1.1.1.105, 1.1.1.300, 1.1.1.315 | RDH12 or RDH5 or DHRS4 | -
MNXR60764_i: R08392 | H2O + NADP(+) + all-trans-4-Hydroxyretinoic acid <-> H(+) + dioxygen + retinoate + NADPH | intracellular | 1.14.14.1 | CYP26B1 or CYP3A5 or CYP3A4 or CYP3A43 or CYP1A2 or CYP1A1 or CYP2C8 or CYP2A13 or CYP2B6 or CYP2C19 or CYP2C9 | -
MNXR60762_i: R08390 | H2O + NADP(+) + all-trans-18-Hydroxyretinoic acid <-> H(+) + dioxygen + retinoate + NADPH | intracellular | 1.14.14.1 | CYP26B1 or CYP3A5 or CYP3A4 or CYP3A43 or CYP1A1 or CYP4A22 or CYP4A11 or CYP2C8 or CYP2A13 or CYP2B6 or CYP2C19 or CYP2C9 | -
MNXR60763_i: R08391 | H2O + NADP(+) + all-trans-5,6-Epoxyretinoic acid <-> H(+) + dioxygen + retinoate + NADPH | intracellular | 1.14.14.1 | CYP2A13 or CYP2B6 or CYP3A5 or CYP3A4 or CYP3A43 | -
MNXR46053_i: retinal:oxygen oxidoreductase | H2O + 9-cis-retinal + dioxygen <-> H(+) + hydrogen peroxide + 9-cis-Retinoic acid | intracellular | 1.2.3.11 | AOX1 | -
MNXR58224_i: retinal:NAD+ oxidoreductase | H2O + 9-cis-retinal + NAD(+) <-> H(+) + H(+) + NADH(2-) + 9-cis-Retinoic acid | intracellular | 1.2.1.36 | ALDH1A2 or ALDH1A1 | -
MNXR4594_i: 9-cis-retinol:NAD+ oxidoreductase | H(+) + NADH(2-) + 9-cis-retinal <-> 9-cis-retinol + NAD(+) | intracellular | 1.1.1.-, 1.1.1.1, 1.1.1.105, 1.1.1.315 | RDH12 or RDH5 | -
MNXR56019_i: R02902 | UDP + retinoyl glucuronide <-> retinoate + UDP-alpha-D-glucuronate(3-) | intracellular | 2.4.1.17 | LOC100973813 or UGT2B4 or LOC100976704 or LOC100977378 or LOC100978938 or LOC100984166 | -
MNXR4593_i: retinol: NADP+ oxidoreductase | H(+) + retinal + NADPH <-> all-trans-retinol + NADP(+) | intracellular | 1.1.1.-, 1.1.1.105, 1.1.1.300 | RDH10 or RDH12 or RDH8 or LOC100993752 or DHRS4 or DHRS3 or DHRS9 or ADH5 or ADH4 or ADH6 or LOC100970753 or ADH1B or LOC100971436 or ADH7 or TRAK2 or HSD17B6 | -
MNXR59663_i: Phosphatidylcholine:retinol-(cellular-retinol-binding-protein) O-acyltransferase | retinyl ester + 2-acylglycerophosphocholine <-> a 1,2-diacyl-sn-glycero-3-phosphocholine + all-trans-retinol | intracellular | 2.3.1.135 | LRAT | -
MNXR57213_i: all-trans-13,14-dihydroretinol:acceptor 13,14-oxidoreductas | AH2 + all-trans-retinol <-> all-trans-13,14-dihydroretinol + an oxidized electron acceptor | intracellular | 1.3.99.23 | RETSAT | -
MNXR7825_i: Acyl-CoA:retinol O-acyltransferase | all-trans-retinol + acyl-CoA <-> CoA + retinyl ester | intracellular | 2.3.1.76 | AWAT2 or DGAT1 | -
MNXR5428_i: Palmitoyl-CoA:retinol O-acyltransferase | all-trans-retinol + palmitoyl-CoA <-> CoA + all-trans-retinyl palmitate | intracellular | 2.3.1.76 | AWAT2 or DGAT1 | -
MNXR6164_i: retinyl-palmitate palmitohydrolase | H2O + all-trans-retinyl palmitate <-> H(+) + palmitate + all-trans-retinol | intracellular | 3.1.1.-, 3.1.1.1, 3.1.1.13, 3.1.1.21, 3.1.1.3, 3.1.1.64 | PNPLA4 | -

Genes: ADH5, ADH4, ADH6, LOC100970753, ADH1B, LOC100971436, ADH7, RDH10, RDH12, RDH8, LOC100993752, DHRS4, DHRS3, DHRS9, SDR16C5, HSD17B6, TRAK2, BCO1, ALDH1A2, ALDH1A1, AOX1, LRAT, RDH5, RETSAT, RPE65, AWAT2, DGAT1, CYP26B1, CYP3A5, CYP3A4, CYP3A43, CYP1A2, CYP1A1, CYP2C8, CYP2A13, CYP2B6, CYP2C19, CYP2C9, CYP4A22, CYP4A11, LOC100973813, UGT2B4, LOC100976704, LOC100977378, LOC100978938, LOC100984166, PNPLA4